One subsystem of SRR9206302.asm1 (Gibbons-Lab/2021_microbiome_course_data), a genome-scale metabolic model of an organism or community that the file does not name: 5 reactions and 5 genes.
The model file names no subsystems; reactions are grouped by the subsystem or pathway that their identifiers have in BiGG, VMH, KEGG or MetaCyc, so a group may be only a fragment of its pathway.

- ATP + CoA + Hexadecanoate (n-C16:0) → AMP + Palmitoyl-CoA (n-C16:0CoA) + Diphosphate in the cytosol. Fatty acid  CoA ligase  hexadecanoate (EC 6.2.1.3), encoded by k141_17_73 or k141_51_32 or k141_62_33 or k141_74_223 or k141_9_93.
- ATP + CoA + Hexadecenoate (n-C16:1) → AMP + Hexadecenoyl-CoA (n-C16:1CoA) + Diphosphate in the cytosol. Fatty acid  CoA ligase  hexadecenoate, encoded by k141_17_73 or k141_51_32 or k141_62_33 or k141_74_223 or k141_9_93.
- ATP + CoA + Octadecanoate (n-C18:0) → AMP + Diphosphate + Stearoyl-CoA (n-C18:0CoA) in the cytosol. Fatty acid  CoA ligase  octadecanoate (EC 6.2.1.3), encoded by k141_17_73 or k141_51_32 or k141_62_33 or k141_74_223.
- ATP + CoA + Octadecenoate (n-C18:1) → AMP + Octadecenoyl-CoA (n-C18:1CoA) + Diphosphate in the cytosol. Fatty acid  CoA ligase  octadecenoate, encoded by k141_17_73 or k141_51_32 or k141_62_33 or k141_74_223 or k141_9_93.
- ATP + CoA + Octanoate (n-C8:0) → AMP + Octanoyl-CoA (n-C8:0CoA) + Diphosphate in the cytosol. Fatty-acid--CoA ligase (octanoate) (EC 6.2.1.3), encoded by k141_17_73 or k141_62_33 or k141_74_223.

Subsystem: Fatty acid activation